Pentose phosphate pathway in Methanobacterium sp. (strain SWAN-1)
Subsystem of Path2Models BMID000000141460, a genome-scale metabolic model of Methanobacterium sp. (strain SWAN-1). It holds 14 reactions and 17 genes.
The model assigns no subsystems; reactions are grouped by the KEGG pathway of their KEGG reaction, so a group may be only a fragment of its pathway. Arrows are two-way because the pipeline did not curate directions.

- D-fructofuranose 1,6-bisphosphate(4-) <-> D-glyceraldehyde 3-phosphate + glycerone phosphate in the intracellular. D-fructose-1,6-bisphosphate D-glyceraldehyde-3-phosphate-lyase (glycerone-phosphate-forming) (EC 4.1.2.13), encoded by MSWAN_RS04535 or fbp or MetaCyc_GHW8_933_MONOMER.
- D-glyceraldehyde 3-phosphate + acetaldehyde <-> 2-deoxy-D-ribofuranose 5-phosphate(2-) in the intracellular. 2-deoxy-D-ribose-5-phosphate acetaldehyde-lyase (D-glyceraldehyde-3-phosphate-forming) (EC 4.1.2.4), encoded by deoC or MetaCyc_GHW8_706_MONOMER.
- H(+) + 2-deoxy-D-ribofuranose 5-phosphate(2-) + ADP <-> ATP + Deoxyribose in the intracellular. R02750 (EC 2.7.1.15), encoded by MSWAN_RS04790 or MSWAN_RS08395.
- H2O + D-fructofuranose 1,6-bisphosphate(4-) <-> beta-D-fructofuranose 6-phosphate(2-) + phosphate in the intracellular. D-Fructose-1,6-bisphosphate 1-phosphohydrolase (EC 3.1.3.11), encoded by fbp.
- beta-D-fructofuranose 6-phosphate(2-) <-> D-arabino-hex-3-ulose 6-phosphate(2-) in the intracellular. D-arabino-hex-3-ulose-6-phosphate isomerase (EC 5.3.1.27), encoded by hxlB or hxlB or MetaCyc_GHW8_110_MONOMER or MetaCyc_GHW8_1778_MONOMER.
- D-ribulose 5-phosphate(2-) + formaldehyde <-> D-arabino-hex-3-ulose 6-phosphate(2-) in the intracellular. D-arabino-hex-3-ulose-6-phosphate formaldehyde-lyase (D-ribulose-5-phosphate-forming) (EC 4.1.2.-, 4.1.2.43), encoded by MSWAN_RS00090 or MetaCyc_GHW8_17_MONOMER.
- H(+) + D-fructofuranose 1,6-bisphosphate(4-) + ADP <-> ATP + beta-D-fructofuranose 6-phosphate(2-) in the intracellular. ATP:D-fructose-6-phosphate 1-phosphotransferase (EC 2.7.1.11), encoded by fbp.
- H(+) + AMP + D-fructofuranose 1,6-bisphosphate(4-) <-> ADP + beta-D-fructofuranose 6-phosphate(2-) in the intracellular. ADP:D-fructose-6-phosphate 1-phosphotransferase (EC 2.7.1.146), encoded by fbp.
- H(+) + AMP + 5-phosphoribosyl diphosphate <-> ATP + D-ribose 5-phosphate in the intracellular. ATP:D-ribose-5-phosphate diphosphotransferase (EC 2.7.6.1), encoded by MSWAN_RS02220 or MetaCyc_GHW8_453_MONOMER.
- H(+) + ADP + D-ribose 5-phosphate <-> ATP + beta-D-ribose in the intracellular. ATP:D-ribose 5-phosphotransferase (EC 2.7.1.15), encoded by MSWAN_RS04790 or MSWAN_RS08395.
- D-ribulose 5-phosphate(2-) <-> D-ribose 5-phosphate in the intracellular. D-ribose-5-phosphate aldose-ketose-isomerase (EC 5.3.1.20, 5.3.1.6), encoded by rpiA or MetaCyc_GHW8_1244_MONOMER.
- alpha-D-ribose 1-phosphate(2-) <-> D-ribose 5-phosphate in the intracellular. D-Ribose 1,5-phosphomutase (EC 5.4.2.2, 5.4.2.7), encoded by glmM.
- H2O + D-glucono-1,5-lactone <-> H(+) + D-gluconate in the intracellular. D-Glucono-1,5-lactone lactonohydrolase (EC 3.1.1.17), no gene assigned.
- alpha-D-glucose 6-phosphate(2-) <-> beta-D-glucose 6-phosphate(2-) in the intracellular. alpha-D-Glucose 6-phosphate ketol-isomerase (EC 5.1.3.15, 5.3.1.9), no gene assigned.

Genes: MSWAN_RS04535, fbp, MetaCyc_GHW8_933_MONOMER, MSWAN_RS04790, MSWAN_RS08395, deoC, MetaCyc_GHW8_706_MONOMER, MSWAN_RS02220, MetaCyc_GHW8_453_MONOMER, rpiA, MetaCyc_GHW8_1244_MONOMER, glmM, MSWAN_RS00090, MetaCyc_GHW8_17_MONOMER, hxlB, MetaCyc_GHW8_110_MONOMER, MetaCyc_GHW8_1778_MONOMER